One subsystem of Eggerthella lenta DSM 11767 (maitevs/proyecto_redes), a genome-scale metabolic model of Eggerthella lenta: 5 reactions and 10 genes.
The model file names no subsystems; reactions are grouped by the subsystem or pathway that their identifiers have in BiGG, VMH, KEGG or MetaCyc, so a group may be only a fragment of its pathway.

reaction | equation | compartment | EC | gene rule | PMID
Methionine Adenosyltransferase | ATP-energy + H2O + L-methionine -> S-Adenosyl-L-methionine + phosphate + Diphosphate | cytosol | 2.5.1.6 | Eggerthella_lenta_DSM11767_CDS_3422_CDS or Eggerthella_lenta_DSM11767_CDS_3422 | -
Homoserine O-succinyltransferase | L-homoserine + Succinyl-CoA -> CoA + O-Succinyl-L-homoserine | cytosol | 2.3.1.46 | Eggerthella_lenta_DSM11767_CDS_1593_CDS or Eggerthella_lenta_DSM11767_CDS_1593 | -
O-succinylhomoserine lyase (H2S), irreversible | Hydrosulfide + O-Succinyl-L-homoserine -> L-homocysteine + Succinate | cytosol | 2.5.1.-, 2.5.1.48 | Eggerthella_lenta_DSM11767_CDS_1591 or Eggerthella_lenta_DSM11767_CDS_1591_CDS | -
Homoserine O-trans-acetylase | Acetyl-CoA + L-homoserine <-> O-Acetyl-L-homoserine + CoA | cytosol | 2.3.1.31 | Eggerthella_lenta_DSM11767_CDS_839_CDS or Eggerthella_lenta_DSM11767_CDS_306_CDS or Eggerthella_lenta_DSM11767_CDS_839 or Eggerthella_lenta_DSM11767_CDS_306 | -
O-acetylhomoserine (thiol)-lyase | O-Acetyl-L-homoserine + Hydrosulfide -> Acetate + L-homocysteine | cytosol | 2.5.1.49 | Eggerthella_lenta_DSM11767_CDS_1591_CDS or Eggerthella_lenta_DSM11767_CDS_1591 | -

Subsystem: Methionine Metabolism